AGORA2 Enterococcus faecalis MMH594: CoA synthesis
Organism: Enterococcus faecalis MMH594
12 reactions and 15 genes.

- apoprotein + CoA → acyl carrier protein + H+ + adenosine 3,5-bismonophosphate(4-) in the cytosol. acyl-carrier protein synthase (EC 2.7.8.7), encoded by EFMMH594_RS10805 or (EFMMH594_RS05540 or WP_002361422.1).
- ATP + pantetheine ⇌ ADP + H+ + Pantetheine 4-phosphate in the cytosol. ATP:Pantothenate 4-Phosphotransferase (EC 2.7.1.33), encoded by 1158653.5.165_7.peg.
- ATP + H+ + Pantetheine 4-phosphate → Dephospho-CoA + Diphosphate in the cytosol. Phosphopantetheine Adenylyltransferase (Ec 2.7.7.3), encoded by 1158653.5.2294_15.peg.
- ATP + Dephospho-CoA → ADP + CoA + H+ in the cytosol. Dephospho Coenzyme A Kinase (EC 2.7.1.24), encoded by 1158653.5.854_12.peg.
- 2-Dehydropantoate ⇌ 3-methyl-2-oxobutanoate + formaldehyde in the cytosol. 2 dehydropantoate formaldehyde lyase 3 methyl 2 oxobutanoate forming, encoded by EFMMH594_RS06990.
- 3-methyl-2-oxobutanoate + H2O + 5,10-Methylenetetrahydrofolate → 2-Dehydropantoate + 5,6,7,8-Tetrahydrofolate in the cytosol. 3-methyl-2-oxobutanoate hydroxymethyltransferase (EC 2.1.2.11), encoded by 1158653.5.1789.peg.
- 2-Dehydropantoate + H+ + NADPH → NADP+ + (R)-Pantoate in the cytosol. 2-dehydropantoate 2-reductase (EC 1.1.1.169), encoded by 1158653.5.1594.peg or 1158653.5.2288.peg or 1158653.5.498.peg.
- beta-alanine + ATP + (R)-Pantoate → AMP + H+ + (R)-Pantothenate + Diphosphate in the cytosol. pantothenate synthase (EC 6.3.2.1), encoded by 1158653.5.1788.peg.
- ATP + (R)-Pantothenate → D-4-Phosphopantothenate + ADP + H+ in the cytosol. Pantothenate Kinase (EC 2.7.1.33), encoded by 1158653.5.165_7.peg.
- D-4-Phosphopantothenate + ATP + L-cysteine → N-((R)-4-Phosphopantothenoyl)-L-cysteine + AMP + H+ + Diphosphate in the cytosol. Phosphopantothenate-Cysteine Ligase (EC 6.3.2.-, 6.3.2.5), encoded by EFMMH594_RS00505.
- N-((R)-4-Phosphopantothenoyl)-L-cysteine + H+ → CO2 + Pantetheine 4-phosphate in the cytosol. Phosphopantothenoylcysteine Decarboxylase (EC 4.1.1.36), encoded by 1158653.5.2452.peg.
- D-4-Phosphopantothenate + CTP + L-cysteine → N-((R)-4-Phosphopantothenoyl)-L-cysteine + CMP + H+ + Diphosphate in the cytosol. (R)-4-Phosphopantothenate:L-Cysteine Ligase Ec:6.3.2.5, encoded by 1158653.5.2451.peg.

Genes: EFMMH594_RS06990, EFMMH594_RS10805, EFMMH594_RS05540, WP_002361422.1, 1158653.5.854_12.peg, 1158653.5.1594.peg, 1158653.5.2288.peg, 1158653.5.498.peg, 1158653.5.1789.peg, 1158653.5.1788.peg, 1158653.5.165_7.peg, 1158653.5.2452.peg, EFMMH594_RS00505, 1158653.5.2294_15.peg, 1158653.5.2451.peg